# Cardiolipin Biosynthesis CL(i-13:0/i-14:0/i-18:0/i-21:0) (SMP0057770, PW058695)

Organism: Homo sapiens
Category: Metabolite Pathway / Disease

## Reactions and transport
1. NADH + Dihydroxyacetone phosphate + Hydrogen Ion => NAD + Glycerol 3-phosphate; catalyst: Glycerol-3-phosphate dehydrogenase [NAD(+)], cytoplasmic (GPD1)
2. Isotridecanoyl-CoA + Glycerol 3-phosphate => Coenzyme A + LPA(i-13:0/0:0); catalyst: Glycerol-3-phosphate acyltransferase 1, mitochondrial (GPAM)
3. LPA(i-13:0/0:0) + Isotetradecanoyl-CoA => Coenzyme A + PA(i-13:0/i-14:0); catalyst: 1-acyl-sn-glycerol-3-phosphate acyltransferase epsilon (AGPAT5)
4. Cytidine triphosphate + PA(i-13:0/i-14:0) => CDP-DG(i-13:0/i-14:0) + Pyrophosphate; catalyst: Phosphatidate cytidylyltransferase 2 (CDS2); EC 2.7.7.41
5. CDP-DG(i-13:0/i-14:0) + Glycerol 3-phosphate => Cytidine monophosphate + PGP(i-13:0/i-14:0); catalyst: CDP-diacylglycerol--glycerol-3-phosphate 3-phosphatidyltransferase, mitochondrial (PGS1); EC 2.7.8.5
6. Water + PGP(i-13:0/i-14:0) => Phosphate + PG(i-13:0/i-14:0); catalyst: Phosphatidylglycerophosphatase and protein-tyrosine phosphatase 1 (PTPMT1)
7. CDP-DG(i-18:0/i-21:0) + PG(i-13:0/i-14:0) => Cytidine monophosphate + CL(i-13:0/i-14:0/i-18:0/i-21:0); catalyst: Cardiolipin synthase (CRLS1)

## Linked pathways
Glycolysis via Dihydroxyacetone phosphate

## Proteins
Phosphatidate cytidylyltransferase 2 (CDS2, O95674); Cardiolipin synthase (CRLS1, Q9UJA2); CDP-diacylglycerol--glycerol-3-phosphate 3-phosphatidyltransferase, mitochondrial (PGS1, Q32NB8); Glycerol-3-phosphate acyltransferase 1, mitochondrial (GPAM, Q9HCL2); Glycerol-3-phosphate dehydrogenase [NAD(+)], cytoplasmic (GPD1, P21695); Phosphatidylglycerophosphatase and protein-tyrosine phosphatase 1 (PTPMT1, Q8WUK0); 1-acyl-sn-glycerol-3-phosphate acyltransferase epsilon (AGPAT5, Q9NUQ2)

## Metabolites
CDP-DG(i-13:0/i-14:0); CDP-DG(i-18:0/i-21:0); CL(i-13:0/i-14:0/i-18:0/i-21:0); Coenzyme A; Cytidine monophosphate; Cytidine triphosphate; Dihydroxyacetone phosphate; Glycerol 3-phosphate; Hydrogen Ion; Isotetradecanoyl-CoA; Isotridecanoyl-CoA; LPA(i-13:0/0:0); NAD; NADH; PA(i-13:0/i-14:0); PG(i-13:0/i-14:0); PGP(i-13:0/i-14:0); Phosphate; Pyrophosphate; Water

## Description
Cardiolipin (CL) is an important component of the inner mitochondrial membrane where it constitutes about 20% of the total lipid composition. It is essential for the optimal function of numerous enzymes that are involved in mitochondrial energy metabolism. (Wikipedia) Cardiolipin biosynthesis occurs mainly in the mitochondria, but there also exists an alternative synthesis route for CDP-diacylglycerol that takes place in the endoplasmic reticulum. This second route may supplement this pathway. All membrane-localized enzymes are coloured dark green in the image. First, dihydroxyacetone phosphate (or glycerone phosphate) from glycolysis is used by the cytosolic enzyme glycerol-3-phosphate dehydrogenase [NAD(+)] to synthesize sn-glycerol 3-phosphate. Second, the mitochondrial outer membrane enzyme glycerol-3-phosphate acyltransferase esterifies an acyl-group to the sn-1 position of sn-glycerol 3-phosphate to form 1-acyl-sn-glycerol 3-phosphate (lysophosphatidic acid or LPA). Third, the enzyme 1-acyl-sn-glycerol-3-phosphate acyltransferase converts LPA into phosphatidic acid (PA or 1,2-diacyl-sn-glycerol 3-phosphate) by esterifying an acyl-group to the sn-2 position of the glycerol backbone. PA is then transferred to the inner mitochondrial membrane to continue cardiolipin synthesis. Fourth, magnesium-dependent phosphatidate cytidylyltransferase catalyzes the conversion of PA into CDP-diacylglycerol. Fifth, CDP-diacylglycerol--glycerol-3-phosphate 3-phosphatidyltransferase synthesizes phosphatidylglycerophosphate (PGP). Sixth, phosphatidylglycerophosphatase and protein-tyrosine phosphatase dephosphorylates PGP to form phosphatidylglycerol (PG). Last, cardiolipin synthase catalyzes the synthesis of cardiolipin by transferring a phosphatidyl group from a second CDP-diacylglycerol to PG. It requires a divalent metal cation cofactor. Newly synthesized cardiolipins undergo remodeling, a process carried out by the enzyme tafazzin. A mutated tafazzin gene disrupts this post-synthetic remodeling and causes Barth syndrome (BTHS), an X-linked human disease (PMID: 16973164). BTHS patients seem to lack acyl specificity and consequently, many potential cardiolipin species can exist (PMID: 16226238).

## References
PMID 16678169, PMID 21173190, PMID 22409430, PMID 18238778, PMID 16460752, PMID 24549054, PMID 7772607, PMID 14702039, PMID 17974005